Hyaluronan metabolism in Homo sapiens
Subsystem of iPSC_DA (opencobra/cobratoolbox), a genome-scale metabolic model of Homo sapiens. It holds 5 reactions and 7 genes.

reaction | equation | compartment | EC | gene rule | PMID
Beta-Glucuronidase, Lysosomal | H2O + Hyaluronan -> D-Glucuronate + Hyaluronan Degradation Product 1 | lysosome | - | (GUSB) or (HYAL3) | -
Beta-N-Acetylhexosaminidase, Lysosomal | H2O + Hyaluronan Degradation Product 1 -> N-Acetyl-D-Glucosamine + Hyaluronan Biosynthesis, Precursor 1 | lysosome | - | (HEXA and HEXB) or (HEXA) or (HEXB) | -
Beta-Glucuronidase, Lysosomal | 2 H2O + Hyaluronan Biosynthesis, Precursor 1 -> N-Acetyl-D-Glucosamine + D-Glucuronate | lysosome | - | GUSB | -
Hyaluronan Synthase | Uridine-5'-Diphosphate-N-Acetyl-Alpha-D-Glucosamine [cytosol] + Uridine-5?-Diphosphate-Glucuronate [cytosol] -> 2 H+ [cytosol] + 2 Uridine Diphosphate [cytosol] + Hyaluronan Biosynthesis, Precursor 1 [extracellular space] | several | - | (HAS3) or (HAS1) or (HAS3) or (HAS2) | -
Hyaluronan Synthase | Hyaluronan Biosynthesis, Precursor 1 [extracellular space] + Uridine-5'-Diphosphate-N-Acetyl-Alpha-D-Glucosamine [cytosol] + Uridine-5?-Diphosphate-Glucuronate [cytosol] -> 2 H+ [cytosol] + 2 Uridine Diphosphate [cytosol] + Hyaluronan [extracellular space] | several | - | (HAS3) or (HAS1) or (HAS3) or (HAS2) | -